Glycerolipid metabolism in an organism or community that the file does not name
Subsystem of iCyp752 (Fxe/biomodels), a genome-scale metabolic model of an organism or community that the file does not name. It holds 3 reactions and 3 genes.
The model file names no subsystems; reactions are grouped by the subsystem or pathway that their identifiers have in BiGG, VMH, KEGG or MetaCyc, so a group may be only a fragment of its pathway.

- ATP + Glycerol → ADP + Glycerol-3-phosphate in the cytosol. ATP:glycerol 3-phosphotransferase (EC 2.7.1.30), encoded by PCC8801_1188.
- NAD + Glycerol ⇌ NADH + H+ + Glycerone in the cytosol. Glycerol:NAD+ oxidoreductase (EC 1.1.1.6), encoded by PCC8801_0088.
- H2O + NAD + D-Glyceraldehyde → NADH + 2 H+ + Glycerate in the cytosol. D-Glyceraldehyde:NAD+ oxidoreductase (EC 1.2.1.3), encoded by PCC8801_1527.